Pathway: Metabolic pathways - Xanthomonas vasicola pv. vasculorum (part 8 of 8)
KEGG pathway xva01100
Organism: Xanthomonas vasicola pv. vasculorum (Prokaryotes > Bacteria > other Gammaproteobacteria > Xanthomonas)
Projected from a reference pathway through KEGG orthologs, so not all of it need apply to this organism.

Further reactions
- Glutathione <=> (5-L-Glutamyl)-L-amino acid. Glutathione + L-Amino acid <=> Cys-Gly + (5-L-Glutamyl)-L-amino acid (R01262, EC 2.3.2.2). Catalysed by gamma-glutamyltranspeptidase / glutathione hydrolase: ggt.
- Glutathione <=> R-S-Glutathione. RX + Glutathione <=> Halide + R-S-Glutathione (R03522, EC 2.5.1.18). Catalysed by glutathione S-transferase: C7V42_04840, C7V42_05450, C7V42_07980, C7V42_08045, C7V42_09980, C7V42_10200, C7V42_16440, C7V42_19625.
- R-S-Glutathione <=> R-S-Cysteinylglycine. R-S-Glutathione + H2O <=> R-S-Cysteinylglycine + L-Glutamate (R03916, EC 2.3.2.2). Catalysed by gamma-glutamyltranspeptidase / glutathione hydrolase: ggt.
- R-S-Cysteinylglycine <=> S-Substituted L-cysteine. R-S-Cysteinylglycine + H2O <=> S-Substituted L-cysteine + Glycine (R04951, EC 3.4.11.1). Catalysed by leucyl aminopeptidase: C7V42_03905, C7V42_20345.
- Glutathione disulfide <=> Glutathione. 2 Glutathione + NADP+ <=> Glutathione disulfide + NADPH + H+ (R00115, EC 1.8.1.7). Catalysed by glutathione reductase (NADPH): C7V42_14050.
- Glutathione disulfide <=> Glutathione. Hydrogen peroxide + 2 Glutathione <=> Glutathione disulfide + 2 H2O (R00274, EC 1.11.1.9). Catalysed by glutathione peroxidase: C7V42_07955, C7V42_08390, C7V42_22180.
- Glutathione disulfide <=> Glutathione. 2 Glutathione + ROOH <=> Glutathione disulfide + H2O + ROH (R12578, EC 1.11.1.27). Catalysed by glutaredoxin/glutathione-dependent peroxiredoxin: C7V42_06070.
- L-Fucose <=> L-Fucono-1,5-lactone. L-Fucose + NAD+ <=> L-Fucono-1,5-lactone + NADH + H+ (R08926, EC 1.1.1.122). Catalysed by D-threo-aldose 1-dehydrogenase: C7V42_00575, C7V42_21350.
- L-Fucono-1,5-lactone <=> L-Fuconate. L-Fucono-1,5-lactone + H2O <=> L-Fuconate (R10689, EC 3.1.1.120). Catalysed by L-fucono-1,5-lactonase: C7V42_21355.
- Nitroalkane <=> Nitrite. Ethylnitronate + Oxygen + Reduced FMN <=> Acetaldehyde + Nitrite + FMN + H2O (R00025, EC 1.13.12.16). Catalysed by nitronate monooxygenase: C7V42_06980.
- Peptide <=> L-Proline. Peptide + H2O <=> L-Proline + Peptide (R00135, EC 3.4.11.5). Catalysed by proline iminopeptidase: pip (C7V42_04945).
- 4-Hydroxy-2-oxoglutarate <=> Glyoxylate. 4-Hydroxy-2-oxoglutarate <=> Pyruvate + Glyoxylate (R00470, EC 4.1.3.42). Catalysed by 2-dehydro-3-deoxyphosphogluconate aldolase / (4S)-4-hydroxy-2-oxoglutarate aldolase: C7V42_11140.
- L-Asparagine <=> L-Aspartate. L-Asparagine + H2O <=> L-Aspartate + Ammonia (R00485, EC 3.5.1.1). Catalysed by L-asparaginase: C7V42_05050; L-asparaginase / beta-aspartyl-peptidase: C7V42_01085.
- L-Asparagine <=> L-Aspartate. ATP + L-Aspartate + L-Glutamine + H2O <=> AMP + Diphosphate + L-Asparagine + L-Glutamate (R00578, EC 6.3.5.4). Catalysed by asparagine synthase (glutamine-hydrolysing): asnB (C7V42_03510), asnB (C7V42_07795), asnB (C7V42_08055).
- ITP <=> IMP. ITP + H2O <=> IMP + Diphosphate (R00720, EC 3.6.1.66). Catalysed by XTP/dITP diphosphohydrolase: rdgB; nucleoside triphosphate diphosphatase: C7V42_15620.
- ITP <=> IDP. ATP + IDP <=> ADP + ITP (R00722, EC 2.7.4.6). Catalysed by nucleoside-diphosphate kinase: C7V42_11865.
- Ethanol <=> Acetaldehyde. Ethanol + NADP+ <=> Acetaldehyde + NADPH + H+ (R00746, EC 1.1.1.2). Catalysed by alcohol dehydrogenase (NADP+): C7V42_00155.
- Ethanol <=> Acetaldehyde. Ethanol + NAD+ <=> Acetaldehyde + NADH + H+ (R00754, EC 1.1.1.1). Catalysed by S-(hydroxymethyl)glutathione dehydrogenase / alcohol dehydrogenase: C7V42_18180; alcohol dehydrogenase, propanol-preferring: C7V42_14455.
- D-Ribose <=> D-Ribose 5-phosphate. ATP + D-Ribose <=> ADP + D-Ribose 5-phosphate (R01051, EC 2.7.1.15). Catalysed by ribokinase: C7V42_04540.
- ADP-ribose <=> D-Ribose 5-phosphate. ADP-ribose + H2O <=> AMP + D-Ribose 5-phosphate (R01054, EC 3.6.1.13, 3.6.1.-). Catalysed by ADP-ribose diphosphatase: C7V42_04955; ADP compounds hydrolase: C7V42_15630.
- O-Acetyl-L-homoserine <=> L-Homocysteine. O-Acetyl-L-homoserine + Hydrogen sulfide <=> L-Homocysteine + Acetate (R01287, EC 2.5.1.49). Catalysed by O-acetylhomoserine (thiol)-lyase: C7V42_16190.
- 2-Oxosuccinamate <=> Oxaloacetate. 2-Oxosuccinamate + H2O <=> Oxaloacetate + Ammonia (R00348, EC 3.5.1.3). Catalysed by omega-amidase: C7V42_10555.
- 5-Methylcytosine <=> Thymine. 5-Methylcytosine + H2O <=> Thymine + Ammonia (R01411, EC 3.5.4.1). Catalysed by cytosine/creatinine deaminase: C7V42_03430.
- D-Xylose <=> D-Xylulose (R01432, EC 5.3.1.5). Catalysed by xylose isomerase: xylA.
- Cob(I)alamin <=> Cobamide coenzyme. ATP + Cob(I)alamin <=> Triphosphate + Cobamide coenzyme (R01492, EC 2.5.1.17). Catalysed by cob(I)alamin adenosyltransferase: C7V42_04715.
- Deoxycytidine <=> dCMP. dCMP + H2O <=> Deoxycytidine + Orthophosphate (R01664, EC 3.1.3.5). Catalysed by 5'-nucleotidase: C7V42_08635; 5'/3'-nucleotidase: C7V42_13360.
- Pyridoxal <=> Pyridoxamine. Pyridoxamine + H2O + Oxygen <=> Pyridoxal + Ammonia + Hydrogen peroxide (R01710, EC 1.4.3.5). Catalysed by pyridoxamine 5'-phosphate oxidase: pdxH.
- Pyridoxal <=> Pyridoxine. Pyridoxine + Oxygen <=> Pyridoxal + Hydrogen peroxide (R01711, EC 1.4.3.5). Catalysed by pyridoxamine 5'-phosphate oxidase: pdxH.
- (R)-S-Lactoylglutathione <=> (R)-Lactate. (R)-S-Lactoylglutathione + H2O <=> Glutathione + (R)-Lactate (R01736, EC 3.1.2.6). Catalysed by hydroxyacylglutathione hydrolase: gloB (C7V42_05745).
- 2-Keto-D-gluconic acid <=> D-Gluconic acid. D-Gluconic acid + NADP+ <=> 2-Keto-D-gluconic acid + NADPH + H+ (R01739, EC 1.1.1.215). Catalysed by glyoxylate/hydroxypyruvate/2-ketogluconate reductase: C7V42_13880.
- O-Acetyl-L-homoserine <=> L-Homoserine. Acetyl-CoA + L-Homoserine <=> CoA + O-Acetyl-L-homoserine (R01776, EC 2.3.1.31). Catalysed by homoserine O-acetyltransferase/O-succinyltransferase: C7V42_10495, C7V42_15500; homoserine O-succinyltransferase/O-acetyltransferase: C7V42_16210.
- O-Acetyl-L-homoserine <=> L-Homocysteine. O-Acetyl-L-homoserine + Thiosulfate + Thioredoxin + H+ <=> L-Homocysteine + Sulfite + Thioredoxin disulfide + Acetate (R02026). Catalysed by cystathionine gamma-synthase: metB; O-acetylhomoserine (thiol)-lyase: C7V42_16190.
- N-Methylhistamine <=> Methylimidazole acetaldehyde. N-Methylhistamine + H2O + Oxygen <=> Methylimidazole acetaldehyde + Ammonia + Hydrogen peroxide (R04674, EC 1.4.3.4). Catalysed by monoamine oxidase: C7V42_17650.
- Arachidonate <=> Phosphatidylcholine. Phosphatidylcholine + H2O <=> 1-Acyl-sn-glycero-3-phosphocholine + Arachidonate (R01317, EC 3.1.1.4). Catalysed by phospholipase A1/A2: C7V42_07990.
- Nicotinamide-beta-riboside <=> Nicotinamide D-ribonucleotide. Nicotinamide D-ribonucleotide + H2O <=> Nicotinamide-beta-riboside + Orthophosphate (R02323, EC 3.1.3.5). Catalysed by 5'-nucleotidase: C7V42_08635; 5'/3'-nucleotidase: C7V42_13360.
- Nicotinamide D-ribonucleotide <=> NAD+. NAD+ + H2O <=> AMP + Nicotinamide D-ribonucleotide (R00103, EC 3.6.1.22, 3.6.1.9). Catalysed by NAD+ diphosphatase: C7V42_02610; nucleoside triphosphate diphosphatase: C7V42_15620.
- Nicotinamide D-ribonucleotide <=> NAD+. ATP + Nicotinamide D-ribonucleotide <=> Diphosphate + NAD+ (R00137, EC 2.7.7.1, 2.7.7.18). Catalysed by nicotinate-nucleotide adenylyltransferase: C7V42_14195; bifunctional NMN adenylyltransferase/nudix hydrolase: C7V42_03675.
- Nicotinamide D-ribonucleotide <=> Nicotinamide. Nicotinamide D-ribonucleotide + Diphosphate <=> Nicotinamide + 5-Phospho-alpha-D-ribose 1-diphosphate (R01271, EC 2.4.2.12). Catalysed by nicotinamide phosphoribosyltransferase: C7V42_03680.
- Nicotinamide D-ribonucleotide <=> Nicotinate D-ribonucleotide. Nicotinamide D-ribonucleotide + H2O <=> Nicotinate D-ribonucleotide + Ammonia (R02322, EC 3.5.1.42). Catalysed by nicotinamide-nucleotide amidase: C7V42_13300.
- 2,4-Diketo-3-deoxy-L-fuconate <=> (S)-Lactate. 2,4-Diketo-3-deoxy-L-fuconate + H2O <=> (S)-Lactate + Pyruvate (R10691, EC 3.7.1.26). Catalysed by 2,4-didehydro-3-deoxy-L-rhamnonate hydrolase: C7V42_21365.
- Deoxyuridine <=> dUMP. ATP + Deoxyuridine <=> ADP + dUMP (R02099, EC 2.7.1.21). Catalysed by thymidine kinase: C7V42_21830.
- Deoxyuridine <=> dUMP. dUMP + H2O <=> Deoxyuridine + Orthophosphate (R02102, EC 3.1.3.5). Catalysed by 5'-nucleotidase: C7V42_08635; 5'/3'-nucleotidase: C7V42_13360.
- (R)-S-Lactoylglutathione <=> Methylglyoxal. (R)-S-Lactoylglutathione <=> Glutathione + Methylglyoxal (R02530, EC 4.4.1.5). Catalysed by lactoylglutathione lyase: C7V42_06395, gloA (C7V42_18615).
- beta-D-Fructose 6-phosphate <=> alpha-D-Glucose 6-phosphate. alpha-D-Glucose 6-phosphate <=> beta-D-Fructose 6-phosphate (R02740, EC 5.3.1.9). Catalysed by glucose-6-phosphate isomerase: C7V42_13015.
- 2-Deoxy-D-ribose 5-phosphate <=> Deoxyribose. 2-Deoxy-D-ribose 5-phosphate + ADP <=> Deoxyribose + ATP (R02750, EC 2.7.1.15). Catalysed by ribokinase: C7V42_04540.
- 3-Oxoacyl-[acyl-carrier protein] <=> (3R)-3-Hydroxyacyl-[acyl-carrier protein]. (3R)-3-Hydroxyacyl-[acyl-carrier protein] + NADP+ <=> 3-Oxoacyl-[acyl-carrier protein] + NADPH + H+ (R02767, EC 1.1.1.100). Catalysed by 3-oxoacyl-[acyl-carrier protein] reductase: C7V42_01900, fabG, C7V42_20915.
- (3R)-3-Hydroxyacyl-[acyl-carrier protein] <=> trans-2,3-Dehydroacyl-[acyl-carrier protein]. (3R)-3-Hydroxyacyl-[acyl-carrier protein] <=> trans-2,3-Dehydroacyl-[acyl-carrier protein] + H2O (R10208, EC 4.2.1.59). Catalysed by 3-hydroxyacyl-[acyl-carrier protein] dehydratase / trans-2-decenoyl-[acyl-carrier protein] isomerase: C7V42_18570; 3-hydroxyacyl-[acyl-carrier-protein] dehydratase: fabZ.
- UDP-N-acetylmuramoyl-L-alanyl-gamma-D-glutamyl-L-lysine <=> UDPMurNAc(oyl-L-Ala-D-gamma-Glu-L-Lys-D-Ala-D-Ala). ATP + UDP-N-acetylmuramoyl-L-alanyl-gamma-D-glutamyl-L-lysine + D-Alanyl-D-alanine <=> ADP + Orthophosphate + UDPMurNAc(oyl-L-Ala-D-gamma-Glu-L-Lys-D-Ala-D-Ala) (R04573, EC 6.3.2.10). Catalysed by UDP-N-acetylmuramoyl-tripeptide--D-alanyl-D-alanine ligase: C7V42_04325.
- UDPMurNAc(oyl-L-Ala-D-gamma-Glu-L-Lys-D-Ala-D-Ala) <=> MurAc(oyl-L-Ala-D-gamma-Glu-L-Lys-D-Ala-D-Ala)-diphospho-undecaprenol. UDPMurNAc(oyl-L-Ala-D-gamma-Glu-L-Lys-D-Ala-D-Ala) + di-trans,poly-cis-Undecaprenyl phosphate <=> UMP + MurAc(oyl-L-Ala-D-gamma-Glu-L-Lys-D-Ala-D-Ala)-diphospho-undecaprenol (R05629, EC 2.7.8.13). Catalysed by phospho-N-acetylmuramoyl-pentapeptide-transferase: C7V42_04330.
- MurAc(oyl-L-Ala-D-gamma-Glu-L-Lys-D-Ala-D-Ala)-diphospho-undecaprenol <=> Undecaprenyl-diphospho-N-acetylmuramoyl-(N-acetylglucosamine)-L-alanyl-gamma-D-glutamyl-L-lysyl-D-alanyl-D-alanine. MurAc(oyl-L-Ala-D-gamma-Glu-L-Lys-D-Ala-D-Ala)-diphospho-undecaprenol + UDP-N-acetyl-alpha-D-glucosamine <=> Undecaprenyl-diphospho-N-acetylmuramoyl-(N-acetylglucosamine)-L-alanyl-gamma-D-glutamyl-L-lysyl-D-alanyl-D-alanine + UDP (R05662, EC 2.4.1.227). Catalysed by UDP-N-acetylglucosamine--N-acetylmuramyl-(pentapeptide) pyrophosphoryl-undecaprenol N-acetylglucosamine transferase: murG.
- XTP <=> Xanthosine 5'-phosphate. XTP + H2O <=> Xanthosine 5'-phosphate + Diphosphate (R02720, EC 3.6.1.66). Catalysed by XTP/dITP diphosphohydrolase: rdgB.
- 5-Hydroxyindoleacetaldehyde <=> Serotonin. Serotonin + H2O + Oxygen <=> 5-Hydroxyindoleacetaldehyde + Ammonia + Hydrogen peroxide (R02908, EC 1.4.3.4). Catalysed by monoamine oxidase: C7V42_17650.
- Pantetheine <=> Pantetheine 4'-phosphate. ATP + Pantetheine <=> ADP + Pantetheine 4'-phosphate (R02971, EC 2.7.1.33). Catalysed by type III pantothenate kinase: C7V42_20510.
- UDP-N-acetylmuramoyl-L-alanine <=> UDP-N-acetylmuramate. ATP + UDP-N-acetylmuramate + L-Alanine <=> ADP + Orthophosphate + UDP-N-acetylmuramoyl-L-alanine (R03193, EC 6.3.2.8). Catalysed by UDP-N-acetylmuramate--alanine ligase: C7V42_04345.
- O-Acetyl-L-homoserine <=> L-Cystathionine. O-Acetyl-L-homoserine + L-Cysteine <=> L-Cystathionine + Acetate (R03217, EC 2.5.1.48). Catalysed by cystathionine gamma-synthase: metB.
- 2-Carboxy-2,5-dihydro-5-oxofuran-2-acetate <=> 3-Carboxy-cis,cis-muconate (R03307, EC 5.5.1.2). Catalysed by 3-carboxy-cis,cis-muconate cycloisomerase: C7V42_01825.
- 3-Carboxy-cis,cis-muconate <=> 3,4-Dihydroxybenzoate. 3,4-Dihydroxybenzoate + Oxygen <=> 3-Carboxy-cis,cis-muconate (R01631, EC 1.13.11.3). Catalysed by protocatechuate 3,4-dioxygenase, alpha subunit: pcaG (C7V42_01820); protocatechuate 3,4-dioxygenase, beta subunit: pcaH (C7V42_01815).
- 2-Carboxy-2,5-dihydro-5-oxofuran-2-acetate <=> 2-Oxo-2,3-dihydrofuran-5-acetate. 2-Carboxy-2,5-dihydro-5-oxofuran-2-acetate <=> 2-Oxo-2,3-dihydrofuran-5-acetate + CO2 (R03470, EC 4.1.1.44). Catalysed by 4-carboxymuconolactone decarboxylase: pcaC (C7V42_01835).
- 3'-AMP <=> Adenosine. 3'-AMP + H2O <=> Adenosine + Orthophosphate (R01562, EC 3.1.3.6). Catalysed by 5'/3'-nucleotidase: C7V42_13360.
- 3'-UMP <=> Uridine. 3'-UMP + H2O <=> Uridine + Orthophosphate (R01877, EC 3.1.3.6). Catalysed by 5'/3'-nucleotidase: C7V42_13360.
- Carbamate <=> Carbamoyl phosphate. ATP + Carbamate <=> ADP + Carbamoyl phosphate (R01395, EC 6.3.5.5). Catalysed by carbamoyl-phosphate synthase large subunit: carB; carbamoyl-phosphate synthase small subunit: C7V42_12665.
- D-Allose 6-phosphate <=> D-Allulose 6-phosphate (R09030, EC 5.3.1.6). Catalysed by ribose 5-phosphate isomerase B: C7V42_00630.
- L-Selenocysteine <=> L-Alanine + Hydrogen selenide. L-Selenocysteine + Reduced acceptor <=> Hydrogen selenide + L-Alanine + Acceptor (R03599, EC 4.4.1.16). Catalysed by cysteine desulfurase / selenocysteine lyase: C7V42_14995.
- Linoleate <=> Phosphatidylcholine. Phosphatidylcholine + H2O <=> 1-Acyl-sn-glycero-3-phosphocholine + Linoleate (R07064, EC 3.1.1.4). Catalysed by phospholipase A1/A2: C7V42_07990.
- Glutaminyl-tRNA <=> L-Glutamine. ATP + L-Glutamine + tRNA(Gln) <=> AMP + Diphosphate + Glutaminyl-tRNA (R03652, EC 6.1.1.18). Catalysed by glutaminyl-tRNA synthetase: C7V42_04835.
- 2-Dehydro-3-deoxy-L-fuconate <=> L-Fuconate. L-Fuconate <=> 2-Dehydro-3-deoxy-L-fuconate + H2O (R03688, EC 4.2.1.68). Catalysed by L-fuconate dehydratase: C7V42_21370.
- Aminoacetone <=> Methylglyoxal. Aminoacetone + H2O + Oxygen <=> Methylglyoxal + Ammonia + Hydrogen peroxide (R02529, EC 1.4.3.4). Catalysed by monoamine oxidase: C7V42_17650.
- Phylloquinone <=> Phylloquinol. Phylloquinone + NADH + H+ <=> Phylloquinol + NAD+ (R03816, EC 1.6.5.2). Catalysed by NAD(P)H dehydrogenase (quinone): C7V42_00300; NAD(P)H dehydrogenase (quinone): C7V42_05065, C7V42_19055; NAD(P)H dehydrogenase (quinone): C7V42_01620.
- Glutaminyl-tRNA <=> L-Glutamyl-tRNA(Gln). Glutaminyl-tRNA + L-Glutamate + Orthophosphate + ADP <=> L-Glutamyl-tRNA(Gln) + L-Glutamine + ATP + H2O (R03905, EC 6.3.5.7). Catalysed by aspartyl-tRNA(Asn)/glutamyl-tRNA(Gln) amidotransferase subunit A: C7V42_01435.
- 3'-CMP <=> Cytidine. 3'-CMP + H2O <=> Cytidine + Orthophosphate (R02370, EC 3.1.3.6). Catalysed by 5'/3'-nucleotidase: C7V42_13360.
- 2-Hydroxyglutarate <=> 2-Hydroxyglutaryl-CoA. Acetyl-CoA + 2-Hydroxyglutarate <=> Acetate + 2-Hydroxyglutaryl-CoA (R04000, EC 2.8.3.12). Catalysed by glutaconate CoA-transferase, subunit A: C7V42_01800; glutaconate CoA-transferase, subunit B: C7V42_01805.
- 3-Hydroxyisovaleryl-CoA <=> 3-Methylcrotonyl-CoA. 3-Hydroxyisovaleryl-CoA <=> 3-Methylcrotonyl-CoA + H2O (R04137, EC 4.2.1.17). Catalysed by 3-hydroxyacyl-CoA dehydrogenase / enoyl-CoA hydratase / 3-hydroxybutyryl-CoA epimerase: C7V42_07140.
- 2-Aminoethylphosphonate <=> Phosphonoacetaldehyde. 2-Aminoethylphosphonate + Pyruvate <=> Phosphonoacetaldehyde + L-Alanine (R04152, EC 2.6.1.37). Catalysed by 2-aminoethylphosphonate-pyruvate transaminase: C7V42_16185.
- (2S,3S)-3-Hydroxy-2-methylbutanoyl-CoA <=> 2-Methylacetoacetyl-CoA. (2S,3S)-3-Hydroxy-2-methylbutanoyl-CoA + NAD+ <=> 2-Methylacetoacetyl-CoA + NADH + H+ (R04203, EC 1.1.1.35). Catalysed by 3-hydroxyacyl-CoA dehydrogenase / enoyl-CoA hydratase / 3-hydroxybutyryl-CoA epimerase: C7V42_07140.
- (2S,3S)-3-Hydroxy-2-methylbutanoyl-CoA <=> 2-Methylbut-2-enoyl-CoA. (2S,3S)-3-Hydroxy-2-methylbutanoyl-CoA <=> 2-Methylbut-2-enoyl-CoA + H2O (R04204, EC 4.2.1.17). Catalysed by 3-hydroxyacyl-CoA dehydrogenase / enoyl-CoA hydratase / 3-hydroxybutyryl-CoA epimerase: C7V42_07140.
- O-1-Alk-1-enyl-2-acyl-sn-glycero-3-phosphoethanolamine <=> 1-Alkenyl-2-acylglycerol. O-1-Alk-1-enyl-2-acyl-sn-glycero-3-phosphoethanolamine + H2O <=> 1-Alkenyl-2-acylglycerol + Ethanolamine phosphate (R07381, EC 3.1.4.3). Catalysed by phospholipase C: C7V42_05540, C7V42_16235.
- Phenylpropanoate <=> cis-3-(Carboxy-ethyl)-3,5-cyclo-hexadiene-1,2-diol. Phenylpropanoate + Oxygen + NADH + H+ <=> cis-3-(Carboxy-ethyl)-3,5-cyclo-hexadiene-1,2-diol + NAD+ (R06782, EC 1.14.12.19). Catalysed by 3-phenylpropionate/trans-cinnamate dioxygenase ferredoxin component: C7V42_15010.
- 5-Hydroxykynurenamine <=> 4,6-Dihydroxyquinoline. 5-Hydroxykynurenamine + H2O + Oxygen <=> 4,6-Dihydroxyquinoline + Ammonia + Hydrogen peroxide + H2O (R04908, EC 1.4.3.4). Catalysed by monoamine oxidase: C7V42_17650.
- Se-Methyl-L-selenocysteine <=> Methaneselenol. Se-Methyl-L-selenocysteine + H2O <=> Pyruvate + Ammonia + Methaneselenol (R09366, EC 4.4.1.1). Catalysed by cystathionine gamma-lyase: C7V42_18480.
- L-Selenocysteine <=> L-Selenocystathionine. O-Phosphorylhomoserine + L-Selenocysteine <=> L-Selenocystathionine + Orthophosphate (R04944, EC 2.5.1.48). Catalysed by cystathionine gamma-synthase: metB.
- Selenohomocysteine <=> L-Selenomethionine. Selenohomocysteine + 5-Methyltetrahydropteroyltri-L-glutamate <=> L-Selenomethionine + Tetrahydropteroyltri-L-glutamate (R09365, EC 2.1.1.13, 2.1.1.14). Catalysed by 5-methyltetrahydrofolate--homocysteine methyltransferase: C7V42_08445; 5-methyltetrahydropteroyltriglutamate--homocysteine methyltransferase: C7V42_01600.
- L-Selenomethionine <=> Methaneselenol. L-Selenomethionine + H2O <=> Methaneselenol + Ammonia + 2-Oxobutanoate (R04770, EC 4.4.1.1). Catalysed by cystathionine gamma-lyase: C7V42_18480.
- L-Selenomethionine <=> Selenomethionyl-tRNA(Met). ATP + L-Selenomethionine + tRNA(Met) <=> AMP + Diphosphate + Selenomethionyl-tRNA(Met) (R04773, EC 6.1.1.10). Catalysed by methionyl-tRNA synthetase: C7V42_07540.
- L-Selenocysteine <=> L-Selenocystathionine. O-Succinyl-L-homoserine + L-Selenocysteine <=> L-Selenocystathionine + Succinate (R04946, EC 2.5.1.48). Catalysed by cystathionine gamma-synthase: metB.
- Guanosine 3'-phosphate <=> Guanosine. Guanosine 3'-phosphate + H2O <=> Guanosine + Orthophosphate (R02148, EC 3.1.3.6). Catalysed by 5'/3'-nucleotidase: C7V42_13360.
- trans-3-Chloroallyl aldehyde <=> trans-3-Chloro-2-propene-1-ol. trans-3-Chloro-2-propene-1-ol + NAD+ <=> trans-3-Chloroallyl aldehyde + NADH + H+ (R05233, EC 1.1.1.1). Catalysed by S-(hydroxymethyl)glutathione dehydrogenase / alcohol dehydrogenase: C7V42_18180; alcohol dehydrogenase, propanol-preferring: C7V42_14455.
- cis-3-Chloroallyl aldehyde <=> cis-3-Chloro-2-propene-1-ol. cis-3-Chloro-2-propene-1-ol + NAD+ <=> cis-3-Chloroallyl aldehyde + NADH + H+ (R05234, EC 1.1.1.1). Catalysed by S-(hydroxymethyl)glutathione dehydrogenase / alcohol dehydrogenase: C7V42_18180; alcohol dehydrogenase, propanol-preferring: C7V42_14455.
- L-Allothreonine <=> Glycine. L-Allothreonine <=> Glycine + Acetaldehyde (R06171, EC 4.1.2.48). Catalysed by threonine aldolase: C7V42_02485.
- 1-(1-Alkenyl)-sn-glycero-3-phosphoethanolamine <=> O-1-Alk-1-enyl-2-acyl-sn-glycero-3-phosphoethanolamine. O-1-Alk-1-enyl-2-acyl-sn-glycero-3-phosphoethanolamine + H2O <=> 1-(1-Alkenyl)-sn-glycero-3-phosphoethanolamine + Carboxylate (R07379, EC 3.1.1.4). Catalysed by phospholipase A1/A2: C7V42_07990.
- Linamarin <=> Acetone cyanohydrin. Linamarin + H2O <=> Acetone cyanohydrin + beta-D-Glucose (R10040, EC 3.2.1.21). Catalysed by beta-glucosidase: C7V42_07880, C7V42_12995, C7V42_15695, C7V42_19905, C7V42_21610.
- 2-Dehydro-3-deoxy-L-fuconate <=> 2,4-Diketo-3-deoxy-L-fuconate. 2-Dehydro-3-deoxy-L-fuconate + NAD+ <=> 2,4-Diketo-3-deoxy-L-fuconate + NADH + H+ (R10690, EC 1.1.1.434). Catalysed by 2-dehydro-3-deoxy-L-fuconate 4-dehydrogenase: C7V42_21360.
- 2-Aminoethylphosphonate <=> (2-Amino-1-hydroxyethyl)phosphonate. 2-Aminoethylphosphonate + 2-Oxoglutarate + Oxygen <=> (2-Amino-1-hydroxyethyl)phosphonate + Succinate + CO2 (R10724, EC 1.14.11.46). Catalysed by 2-aminoethylphosphonate dioxygenase: C7V42_21005.
- (S)-2-Aminobutanoate <=> 2-Oxobutanoate. (S)-2-Aminobutanoate + 2-Oxoglutarate <=> 2-Oxobutanoate + L-Glutamate (R10991, EC 2.6.1.42). Catalysed by branched-chain amino acid aminotransferase: C7V42_05025.
- (S)-2-Aminobutanoate <=> gamma-L-Glutamyl-L-2-aminobutyrate. ATP + L-Glutamate + (S)-2-Aminobutanoate <=> ADP + Orthophosphate + gamma-L-Glutamyl-L-2-aminobutyrate (R10993, EC 6.3.2.2). Catalysed by glutamate---cysteine ligase: C7V42_18220.
- gamma-L-Glutamyl-L-2-aminobutyrate <=> Ophthalmate. ATP + gamma-L-Glutamyl-L-2-aminobutyrate + Glycine <=> ADP + Orthophosphate + Ophthalmate (R10994, EC 6.3.2.3). Catalysed by glutathione synthase: gshB.
- Oxamate <=> Oxalate. Oxamate + H2O <=> Oxalate + Ammonia (R11617, EC 3.5.1.126). Catalysed by oxamate amidohydrolase: C7V42_01430.
- H. pylori KDO2-lipid IVA <=> Stearoyl-KDO2-lipid IVA. Octadecanoyl-[acyl-carrier protein] + H. pylori KDO2-lipid IVA <=> Stearoyl-KDO2-lipid IVA + Acyl-carrier protein (R12193, EC 2.3.1.-). Catalysed by Kdo2-lipid IVA lauroyltransferase/acyltransferase: C7V42_17870, C7V42_19480.
- UDP-N-acetylmuramoyl-L-alanine <=> UDP-N-acetyl-alpha-D-muramoyl-L-alanyl-L-glutamate. ATP + UDP-N-acetylmuramoyl-L-alanine + L-Glutamate <=> ADP + Orthophosphate + UDP-N-acetyl-alpha-D-muramoyl-L-alanyl-L-glutamate (R12272, EC 6.3.2.53). Catalysed by UDP-N-acetylmuramoyl-L-alanine---L-glutamate ligase: C7V42_14840.
- UDP-N-acetyl-alpha-D-muramoyl-L-alanyl-L-glutamate <=> UDP-N-acetylmuramoyl-L-alanyl-D-glutamate. ATP + UDP-N-acetyl-alpha-D-muramoyl-L-alanyl-L-glutamate + H2O <=> AMP + Diphosphate + UDP-N-acetylmuramoyl-L-alanyl-D-glutamate (R12271, EC 5.1.1.23). Catalysed by UDP-N-acetyl-alpha-D-muramoyl-L-alanyl-L-glutamate epimerase: C7V42_14845.
- Daidzin <=> Daidzein. Daidzin + H2O <=> Daidzein + beta-D-Glucose (R13051, EC 3.2.1.21). Catalysed by beta-glucosidase: C7V42_07880, C7V42_12995, C7V42_15695, C7V42_19905, C7V42_21610.
- Acyl-[acyl-carrier protein] + Malonyl-[acyl-carrier protein] <=> 3-Oxoacyl-[acyl-carrier protein] + CO2 + Acyl-carrier protein (R02768, EC 2.3.1.179, 2.3.1.41). Catalysed by 3-oxoacyl-[acyl-carrier-protein] synthase I: C7V42_18575, C7V42_20890; 3-oxoacyl-[acyl-carrier-protein] synthase II: fabF.

Other genes on the map
- petA (C7V42_09995): ubiquinol-cytochrome c reductase iron-sulfur subunit [K00411; EC 7.1.1.8]
- C7V42_10000: cytochrome b [K00412]
- C7V42_10005: cytochrome c1 [K00413]
- C7V42_10460: cytochrome bd-I oxidase subunit CydX [K00424; EC 7.1.1.7]
- C7V42_00690: acyl-CoA desaturase [K00507; EC 1.14.19.1]
- C7V42_07500: acyl-CoA desaturase [K00507; EC 1.14.19.1]
- C7V42_18730: F0F1 ATP synthase subunit A [K02108]
- C7V42_18720: F0F1 ATP synthase subunit B [K02109]
- C7V42_18725: F0F1 ATP synthase subunit C [K02110]
- C7V42_18710: ATP synthase subunit alpha [K02111; EC 7.1.2.2, 7.2.2.1]
- atpD (C7V42_18700): F0F1 ATP synthase subunit beta [K02112; EC 7.1.2.2, 7.2.2.1]
- C7V42_18715: F0F1 ATP synthase subunit delta [K02113]
- C7V42_18695: F0F1 ATP synthase subunit epsilon [K02114]
- C7V42_18705: ATP synthase subunit gamma [K02115]
- C7V42_19980: cytochrome c oxidase assembly protein [K02258]
- ctaD (C7V42_19990): cytochrome c oxidase subunit I [K02274; EC 7.1.1.9]
- coxB (C7V42_19995): cytochrome c oxidase subunit II [K02275; EC 7.1.1.9]
- C7V42_19975: cytochrome c oxidase subunit 3 [K02276; EC 7.1.1.9]
- cyoC (C7V42_06825): cytochrome o ubiquinol oxidase subunit III [K02299]
- cyoD (C7V42_06830): cytochrome o ubiquinol oxidase subunit IV [K02300]
- C7V42_04315: penicillin-binding protein 2 [K03587; EC 3.4.16.4]
- C7V42_15535: monofunctional biosynthetic peptidoglycan transglycosylase [K03814; EC 2.4.99.28]
- C7V42_19640: NAD(P)/FAD-dependent oxidoreductase [K03885; EC 1.6.5.9]
- mrcB (C7V42_15895): penicillin-binding protein 1B [K05365; EC 2.4.99.28, 3.4.16.4]
- C7V42_17445: penicillin-binding protein 1A [K05366; EC 2.4.99.28, 3.4.16.4]
- pbpC (C7V42_06060): penicillin-binding protein 1C [K05367; EC 2.4.99.28]
- mrdA (C7V42_03565): penicillin-binding protein 2 [K05515; EC 3.4.16.4]
- C7V42_03640: D-alanyl-D-alanine carboxypeptidase [K07258; EC 3.4.16.4]
- C7V42_06670: D-alanyl-D-alanine carboxypeptidase family protein [K07260; EC 3.4.17.14]
- C7V42_09040: cytochrome C [K08738]
- C7V42_20250: acyl-CoA desaturase [K22769; EC 1.14.19.-]
- C7V42_20255: ferredoxin reductase [K22770]
- C7V42_16340: iron transporter [K28704; EC 6.3.2.-]
- C7V42_16345: type III PLP-dependent enzyme [K28705; EC 4.1.1.-]
- C7V42_08435: AGE family epimerase/isomerase [K29027; EC 5.3.1.7]
- C7V42_21375: L-rhamnose mutarotase [K29028; EC 5.1.3.29]
- C7V42_00425: alpha-hydroxy-acid oxidizing protein [K29125; EC 1.1.5.15]

Modules complete in this genome
- Valine/isoleucine biosynthesis, pyruvate => valine / 2-oxobutanoate => isoleucine (M00019)
- Shikimate pathway, phosphoenolpyruvate + erythrose-4P => chorismate (M00022)
- Tryptophan biosynthesis, chorismate => tryptophan (M00023)
- Phenylalanine biosynthesis, chorismate => phenylpyruvate => phenylalanine (M00024)
- Tyrosine biosynthesis, chorismate => HPP => tyrosine (M00025)
- Riboflavin biosynthesis, plants and bacteria, GTP => riboflavin/FMN/FAD (M00125)
- Tetrahydrofolate biosynthesis, GTP => THF (M00126)
- Histidine biosynthesis, PRPP => histidine (M00026)
- Ornithine biosynthesis, glutamate => ornithine (M00028)
- De novo purine biosynthesis, PRPP + glutamine => IMP (M00048)
- Adenine ribonucleotide biosynthesis, IMP => ADP,ATP (M00049)
- Guanine ribonucleotide biosynthesis, IMP => GDP,GTP (M00050)
- Pyrimidine ribonucleotide biosynthesis, UMP => UDP/UTP,CDP/CTP (M00052)
- Deoxyribonucleotide biosynthesis, ADP/GDP/CDP/UDP => dATP/dGTP/dCTP/dUTP (M00053)
- Methionine salvage pathway (M00034)
- Leucine degradation, leucine => acetoacetate + acetyl-CoA (M00036)
- beta-Oxidation, acyl-CoA synthesis (M00086)
- Glucuronate degradation, glucuronate => pyruvate + glyceraldehyde-3P (M00061)
- CMP-KDO biosynthesis, ribulose-5P => CMP-KDO (M00063)
- Cytochrome bd ubiquinol oxidase (M00153)
- Cysteine biosynthesis, homocysteine + serine => cysteine (M00338)
- Tyrosine degradation, tyrosine => homogentisate (M00044)
- Histidine degradation, histidine => N-formiminoglutamate => glutamate (M00045)
- NADH:quinone oxidoreductase, prokaryotes (M00144)
- Succinate dehydrogenase, prokaryotes (M00149)
- Citrate cycle, first carbon oxidation, oxaloacetate => 2-oxoglutarate (M00010)
- Citrate cycle, second carbon oxidation, 2-oxoglutarate => oxaloacetate (M00011)
- Glyoxylate cycle (M00012)
- Glycolysis, core module involving three-carbon compounds (M00002)
- Pentose phosphate pathway (Pentose phosphate cycle) (M00004)
- PRPP biosynthesis, ribose-5P => PRPP (M00005)
- Pentose phosphate pathway, oxidative phase, glucose-6P => ribulose-5P (M00006)
- Glycolysis (Embden-Meyerhof pathway), glucose => pyruvate (M00001)
- Glutathione biosynthesis, glutamate => glutathione (M00118)
- Pantothenate biosynthesis, valine/L-aspartate => pantothenate (M00119)
- Pentose phosphate pathway, non-oxidative phase, fructose-6P => ribose-5P (M00007)
- Entner-Doudoroff pathway, glucose-6P => glyceraldehyde-3P + pyruvate (M00008)
- Citrate cycle (TCA cycle, Krebs cycle) (M00009)
- Proline biosynthesis, glutamate => proline (M00015)
- Lysine biosynthesis, succinyl-DAP pathway, aspartate => lysine (M00016)
- Threonine biosynthesis, aspartate => homoserine => threonine (M00018)
- Coenzyme A biosynthesis, pantothenate => CoA (M00120)
- Heme biosynthesis, plants and bacteria, glutamate => heme (M00121)
- Biotin biosynthesis, pimeloyl-ACP/CoA => biotin (M00123)
- Assimilatory sulfate reduction, sulfate => H2S (M00176)
- Cytochrome bc1 complex respiratory unit (M00151)
- Cytochrome c oxidase, prokaryotes (M00155)
- UDP-Glc biosynthesis, Glc => UDP-Glc (M00549)
- Galactonate degradation, De Ley-Doudoroff pathway, galactonate => glycerate-3P (M00552)
- Glycine cleavage system (M00621)
- Cytochrome o ubiquinol oxidase (M00417)
- Isoleucine biosynthesis, threonine => 2-oxobutanoate => isoleucine (M00570)
- F-type ATPase, prokaryotes and chloroplasts (M00157)
- Leucine biosynthesis, 2-oxoisovalerate => 2-oxoisocaproate (M00432)
- Fatty acid biosynthesis, initiation (M00082)
- Fatty acid biosynthesis, elongation (M00083)
- CAM (Crassulacean acid metabolism), dark (M00168)
- Pyruvate oxidation, pyruvate => acetyl-CoA (M00307)
- beta-Oxidation (M00087)
- Phosphatidylethanolamine (PE) biosynthesis, PA => PS => PE (M00093)
- Siroheme biosynthesis, glutamyl-tRNA => siroheme (M00846)
- dTDP-L-Rha biosynthesis, Glc-1P => dTDP-L-Rha (M00793)
- Arginine biosynthesis, glutamate => acetylcitrulline => arginine (M00845)
- Lipoic acid biosynthesis, plants and bacteria, octanoyl-ACP => dihydrolipoyl-E2/H (M00881)
- Molybdenum cofactor biosynthesis, GTP => molybdenum cofactor (M00880)
- Pyrimidine deoxyribonucleotide biosynthesis, UDP => dTTP (M00938)
- Hydroxyproline degradation, trans-4-hydroxy-L-proline => 2-oxoglutarate (M00948)
- Proline degradation, proline => glutamate (M00970)
- UDP-GlcNAc biosynthesis, prokaryotes, Fru-6P => UDP-GlcNAc (M00909)
- Adenine ribonucleotide degradation, AMP => Urate (M00958)
- UDP-MurNAc biosynthesis, Fru-6P => UDP-MurNAc (M00995)
- PreQ1 biosynthesis, GTP => 7-Aminomethyl-7-deazaguanine (M00988)
- UDP-GlcA/GalA biosynthesis, UDP-Glc => UDP-GlcA => UDP-GalA (M00999)
- UDP-MurNAc biosynthesis, anhMurNAc => UDP-MurNAc (M00996)
- UDP-Galf biosynthesis, UDP-Glc => UDP-Galf (M01004)
- Methylcitrate cycle (M00982)
- GDP-Man biosynthesis, Fru-6P => GDP-Man (M01000)
- GDP-D-Rha biosynthesis, GDP-Man => GDP-D-Rha (M01018)

Related pathways
- Glycolysis / Gluconeogenesis; Citrate cycle (TCA cycle); Pentose phosphate pathway; Pentose and glucuronate interconversions; Fructose and mannose metabolism; Galactose metabolism; Ascorbate and aldarate metabolism; Fatty acid biosynthesis; Fatty acid degradation; Ubiquinone and other terpenoid-quinone biosynthesis; Oxidative phosphorylation; Arginine biosynthesis; Purine metabolism; Pyrimidine metabolism; Alanine, aspartate and glutamate metabolism; Glycine, serine and threonine metabolism; Monobactam biosynthesis; Cysteine and methionine metabolism; Valine, leucine and isoleucine degradation; Valine, leucine and isoleucine biosynthesis; Lysine biosynthesis; Lysine degradation; Penicillin and cephalosporin biosynthesis; Arginine and proline metabolism; Carbapenem biosynthesis; Histidine metabolism; Tyrosine metabolism; Phenylalanine metabolism; Chlorocyclohexane and chlorobenzene degradation; Benzoate degradation; Fluorobenzoate degradation; Tryptophan metabolism; Phenylalanine, tyrosine and tryptophan biosynthesis; Novobiocin biosynthesis; beta-Alanine metabolism; Taurine and hypotaurine metabolism; Phosphonate and phosphinate metabolism; Selenocompound metabolism; Cyanoamino acid metabolism; D-Amino acid metabolism; Glutathione metabolism; Starch and sucrose metabolism; Other glycan degradation; Amino sugar and nucleotide sugar metabolism; Streptomycin biosynthesis; Polyketide sugar unit biosynthesis; Acarbose and validamycin biosynthesis; Lipopolysaccharide biosynthesis; O-Antigen nucleotide sugar biosynthesis; Exopolysaccharide biosynthesis; Peptidoglycan biosynthesis; Teichoic acid biosynthesis; Glycerolipid metabolism; Inositol phosphate metabolism; Glycerophospholipid metabolism; Ether lipid metabolism; alpha-Linolenic acid metabolism; Sphingolipid metabolism; Pyruvate metabolism; Xylene degradation; Toluene degradation; Chloroalkane and chloroalkene degradation; Naphthalene degradation; Aminobenzoate degradation; Glyoxylate and dicarboxylate metabolism; Nitrotoluene degradation; Propanoate metabolism; Styrene degradation; Butanoate metabolism; C5-Branched dibasic acid metabolism; One carbon pool by folate; Methane metabolism; Carbon fixation by Calvin cycle; Other carbon fixation pathways; Thiamine metabolism; Riboflavin metabolism; Vitamin B6 metabolism; Nicotinate and nicotinamide metabolism; Pantothenate and CoA biosynthesis; Biotin metabolism; Lipoic acid metabolism; Folate biosynthesis; Porphyrin metabolism; Terpenoid backbone biosynthesis; Limonene degradation; Pinene, camphor and geraniol degradation; Nitrogen metabolism; Sulfur metabolism; Caprolactam degradation; Degradation of flavonoids; Biosynthesis of various alkaloids; Biosynthesis of various antibiotics; Biosynthesis of various plant secondary metabolites; Biosynthesis of unsaturated fatty acids; Biosynthesis of siderophore group nonribosomal peptides
